Pentose phosphate pathway in Shewanella oneidensis
Subsystem of Shewanella_oneidensis_MR-1_SEED_model (yw595/SEED), a genome-scale metabolic model of Shewanella oneidensis. It holds 16 reactions and 14 genes.
The model file names no subsystems; reactions are grouped by the subsystem or pathway that their identifiers have in BiGG, VMH, KEGG or MetaCyc, so a group may be only a fragment of its pathway.

1. 2-Deoxy-D-ribose 1-phosphate 1,5-phosphomutase, EC 5.4.2.7
   deoxyribose-1-phosphate <-> deoxyribose-5-phosphate  (cytosol)
   Genes: peg.1097

2. 2-Deoxy-D-ribose-5-phosphate acetaldehyde-lyase, EC 4.1.2.4
   deoxyribose-5-phosphate <-> Acetaldehyde + Glyceraldehyde3-phosphate  (cytosol)
   Genes: peg.1095

3. Sedoheptulose-7-phosphate:D-glyceraldehyde-3-phosphate, EC 2.2.1.1
   Glyceraldehyde3-phosphate + Sedoheptulose7-phosphate <-> ribose-5-phosphate + D-Xylulose5-phosphate  (cytosol)
   Genes: peg.844

4. ATP:D-ribose-5-phosphate pyrophosphotransferase, EC 2.7.6.1
   ATP + ribose-5-phosphate <-> AMP + PRPP  (cytosol)
   Genes: peg.3450

5. D-Ribose-5-phosphate ketol-isomerase, EC 5.3.1.6
   ribose-5-phosphate <-> D-Ribulose5-phosphate  (cytosol)
   Genes: peg.1031

6. D-Ribulose-5-phosphate 3-epimerase, EC 5.1.3.1
   D-Ribulose5-phosphate <-> D-Xylulose5-phosphate  (cytosol)
   Genes: peg.265

7. D-Xylulose 5-phosphate D-glyceraldehyde-3-phosphate-lyase, EC 4.1.2.9
   Phosphate + H+ + D-Xylulose5-phosphate -> H2O + Glyceraldehyde3-phosphate + Acetylphosphate  (cytosol)
   Genes: peg.3196

8. Sedoheptulose-7-phosphate:D-glyceraldehyde-3-phosphate, EC 2.2.1.2
   Glyceraldehyde3-phosphate + Sedoheptulose7-phosphate <-> D-fructose-6-phosphate + D-Erythrose4-phosphate  (cytosol)
   Genes: peg.3200

9. 2-dehydro-3-deoxy-D-gluconate-6-phosphate, EC 4.1.2.-, 4.1.2.14
   2-Keto-3-deoxy-6-phosphogluconate <-> Pyruvate + Glyceraldehyde3-phosphate  (cytosol)
   Genes: peg.2216

10. ATP:D-ribose 5-phosphotransferase, EC 2.7.1.15
   ATP + D-Ribose <-> ADP + ribose-5-phosphate  (cytosol)
   Genes: peg.734

11. D-Ribose 1,5-phosphomutase, EC 5.4.2.7
   Ribose 1-phosphate <-> ribose-5-phosphate  (cytosol)
   Genes: peg.1097

12. Deoxyribokinase, EC 2.7.1.15
   ADP + deoxyribose-5-phosphate <-> ATP + Thyminose  (cytosol)
   Genes: peg.734

13. beta-D-Glucose-6-phosphate:NADP+ 1-oxoreductase, EC 1.1.1.49
   NADP + beta-D-Glucose 6-phosphate <-> NADPH + H+ + 6-phospho-D-glucono-1-5-lactone  (cytosol)
   Genes: peg.2219

14. 6-Phospho-D-glucono-1,5-lactone lactonohydrolase, EC 3.1.1.31
   H2O + 6-phospho-D-glucono-1-5-lactone <-> H+ + 6-Phospho-D-gluconate  (cytosol)
   Genes: peg.2218

15. 6-Phospho-D-gluconate hydro-lyase, EC 4.2.1.12
   6-Phospho-D-gluconate -> H2O + 2-Keto-3-deoxy-6-phosphogluconate  (cytosol)
   Genes: peg.2217

16. 6-Phospho-D-gluconate:NADP+ 2-oxidoreductase (decarboxylating), EC 1.1.1.351, 1.1.1.44
   NADP + 6-Phospho-D-gluconate -> NADPH + CO2 + D-Ribulose5-phosphate  (cytosol)
   Genes: peg.1708